One subsystem of 1263040.0 (lanl/friendlyNets), a genome-scale metabolic model of Phocaeicola coprocola CAG:162: 9 reactions and 22 genes.
The model file names no subsystems; reactions are grouped by the subsystem or pathway that their identifiers have in BiGG, VMH, KEGG or MetaCyc, so a group may be only a fragment of its pathway.

- H2O + Amylotriose <=> D-Glucose + Maltose in the cytosol. Maltodextrin glucosidase (maltotriose) (EC 2.4.1.8, 3.2.1.20), encoded by CDA71112.1 or CDA73205.1.
- Maltose + Maltotetraose <=> D-Glucose + Maltopentaose in the cytosol. Amylomaltase (maltotetraose) (EC 2.4.1.25, 2.4.1.8, 3.2.1.20), encoded by CDA72892.1.
- Phosphate + Maltose <=> beta-D-Glucose 1-phosphate + D-Glucose in the cytosol. Maltose:phosphate 1-beta-D-glucosyltransferase (EC 2.4.1.8), encoded by CDA71171.1.
- Maltose + Maltopentaose <=> Maltohexaose + D-Glucose in the cytosol. Amylomaltase (maltopentaose) (EC 2.4.1.25, 2.4.1.8, 3.2.1.20), encoded by CDA72892.1.
- Amylotriose + Maltose <=> D-Glucose + Maltotetraose in the cytosol. Amylomaltase (maltotriose) (EC 2.4.1.25, 2.4.1.8, 3.2.1.20), encoded by CDA72892.1.
- TRHL + H2O <=> 2 D-Glucose in the cytosol. alpha,alpha-Trehalose glucohydrolase (EC 3.2.1.28), encoded by CDA70267.1 or CDA70267.1.
- beta-D-Glucose 1-phosphate <=> beta-D-Glucose 6-phosphate in the cytosol. beta-D-Glucose 1-phosphate 1,6-phosphomutase (EC 5.4.2.6), encoded by CDA70928.1.
- Maltose + H2O => 2 D-Glucose in the cytosol. maltose glucohydrolase (EC 3.2.1.20), encoded by CDA71112.1 or CDA73205.1 or CDA72945.1 or CDA72877.1 or CDA72267.1 or CDA72944.1.
- CELB + H2O => 2 D-Glucose in the cytosol. cellobiose glucohydrolase (EC 3.2.1.21, 3.2.1.74), encoded by CDA71497.1 or CDA70356.1 or CDA71130.1 or CDA70023.1 or CDA73593.1 or CDA73792.1 or CDA71248.1 or CDA73369.1 or CDA73591.1 or CDA72612.1 or CDA73667.1 or CDA71243.1.

Genes: CDA71112.1, CDA73205.1, CDA72945.1, CDA72877.1, CDA72267.1, CDA72944.1, CDA72892.1, CDA71171.1, CDA70928.1, CDA71497.1, CDA70356.1, CDA71130.1, CDA70023.1, CDA73593.1, CDA73792.1, CDA71248.1, CDA73369.1, CDA73591.1, CDA72612.1, CDA73667.1, CDA71243.1, CDA70267.1

Subsystem: Starch and sucrose metabolism